One subsystem of 40041.89 (emmamglass/PATHGENN), a genome-scale metabolic model of Streptococcus equi subsp. zooepidemicus: 7 reactions and 5 genes.
The model file names no subsystems; reactions are grouped by the subsystem or pathway that their identifiers have in BiGG, VMH, KEGG or MetaCyc, so a group may be only a fragment of its pathway.
The model names genes by KEGG entries, such as lbj:LBJ_1632. These are probably homologs, not this organism's own genes.

- ps_BS + H+ ⇌ Phosphatidylethanolamine + CO2 in the cytosol. Phsophatidyl-L-serine carboxy-lyase (EC 4.1.1.65), encoded by lbj:LBJ_1632.
- NAD + Glycerol-3-phosphate ⇌ NADH + H+ + Glycerone-phosphate in the cytosol. 1.1.1.8-RXN (EC 1.1.1.94), encoded by seq:SZO_17500.
- NADP + Glycerol-3-phosphate ⇌ NADPH + H+ + Glycerone-phosphate in the cytosol. Glycerol-3-Phosphate Dehydrogenase (Nad(P)+)-(Nadp) (EC 1.1.1.94), encoded by seq:SZO_17500.
- 2 Phosphatidylglycerol ⇌ Cardiolipin + Glycerol in the cytosol. cardiolipin synthase (EC 2.7.8.-), encoded by sez:Sez_0947.
- CTP + 1,2-diacyl-sn-glycerol 3-phosphate ⇌ CDP-diacylglycerol + PPi in the cytosol. CTP:phosphatidate cytidyltransferase (EC 2.7.7.41), encoded by seq:SZO_02000.
- Glycerol-3-phosphate + CDP-diacylglycerol ⇌ Phosphatidylglycerophosphate + CMP + H+ in the cytosol. CDPdiacylglycerol:sn-glycerol-3-phosphate 3-phosphatidyltransferase (EC 2.7.8.5), encoded by sez:Sez_1940.
- CTP + Glycerol-3-phosphate ⇌ CDPglycerol + PPi in the cytosol. CTP:sn-glycerol-3-phosphate cytidylyltransferase (EC 2.7.7.39), no gene assigned.

Subsystem: Glycerophospholipid metabolism